reduced_model_S37 (LewisLabUCSD/iCHO3K): HYALURONAN METABOLISM
Organism: an organism or community that the file does not name
5 reactions and 9 genes.

- h2o + hyaluronan -> d-glucuronate + hyaluronan degradation product 1 in the lysosome. beta-glucuronidase, lysosomal, encoded by Gusb or Hyal3.
- h2o + hyaluronan degradation product 1 -> n-acetyl-d-glucosamine + hyaluronan biosynthesis, precursor 1 in the lysosome. beta-N-acetylhexosaminidase, lysosomal, encoded by Hexa or (Hexa and LOC100756663 and LOC100756951 and LOC100766960).
- 2 h2o + hyaluronan biosynthesis, precursor 1 -> n-acetyl-d-glucosamine + d-glucuronate in the lysosome. beta-glucuronidase, lysosomal, encoded by Gusb.
- udp-d-glucuronate [cytosol] + udp-n-acetyl-d-glucosamine [cytosol] -> 2 proton [cytosol] + 2 udp c9h11n2o12p2 [cytosol] + hyaluronan biosynthesis, precursor 1 [extracellular space]. hyaluronan synthase, encoded by Has2 or Has3 or LOC113833756.
- udp-d-glucuronate [cytosol] + udp-n-acetyl-d-glucosamine [cytosol] + hyaluronan biosynthesis, precursor 1 [extracellular space] -> 2 proton [cytosol] + 2 udp c9h11n2o12p2 [cytosol] + hyaluronan [extracellular space]. hyaluronan synthase, encoded by Has2 or Has3 or LOC113833756.

Genes: Gusb, Hyal3, Has2, Has3, LOC113833756, Hexa, LOC100756663, LOC100756951, LOC100766960